PHOSPHATIDYLINOSITOL PHOSPHATE METABOLISM in an organism or community that the file does not name
Subsystem of Skeletal Muscle ['T1(81365)'] (ACabbia/tissueModels-distance), a genome-scale metabolic model of an organism or community that the file does not name. It holds 12 reactions and 12 genes.
The model file names no subsystems; reactions are grouped by the subsystem or pathway that their identifiers have in BiGG, VMH, KEGG or MetaCyc, so a group may be only a fragment of its pathway.

1. RE1447, EC 3.1.3.66, 3.1.3.78
   H2O + 1-phosphatidyl-1D-myo-inositol 4,5-bisphosphate <=> 5 H+ + 1-phosphatidyl-1D-myo-inositol 5-phosphate(3-) + phosphate  (nucleus)

2. RE1448
   H2O + 1-phosphatidyl-1D-myo-inositol 5-phosphate(3-) <=> 1-phosphatidyl-1D-myo-inositol(1-) + phosphate  (nucleus)

3. RE2972, EC 2.7.1.149
   ATP(4-) + 4 H+ + 1-phosphatidyl-1D-myo-inositol 5-phosphate(3-) => ADP(3-) + 1-phosphatidyl-1D-myo-inositol 4,5-bisphosphate  (Golgi apparatus)
   Genes: HGNC:8983 or HGNC:8984

4. RE2973
   ATP(4-) + 1-phosphatidyl-1D-myo-inositol 5-phosphate(3-) => ADP(3-) + H+ + 1-phosphatidyl-1D-myo-inositol 3,5-bisphosphate(5-)  (Golgi apparatus)
   Genes: HGNC:8971 or HGNC:8972 or HGNC:8973

5. RE1957
   ATP(4-) + 1-phosphatidyl-1D-myo-inositol 3,5-bisphosphate(5-) => ADP(3-) + H+ + 1-phosphatidyl-1D-myo-inositol 3,4,5-trisphosphate(7-)  (Golgi apparatus)
   Genes: HGNC:8994 or HGNC:8995 or HGNC:8996

6. RE2974, EC 2.7.1.150
   ATP(4-) + 1-phosphatidyl-1D-myo-inositol 3-phosphate(3-) => ADP(3-) + H+ + 1-phosphatidyl-1D-myo-inositol 3,5-bisphosphate(5-)  (Golgi apparatus)
   Genes: HGNC:8994 or HGNC:8995 or HGNC:8996

7. RE3270
   H2O + 1-phosphatidyl-1D-myo-inositol 3-phosphate(3-) <=> 1-phosphatidyl-1D-myo-inositol(1-) + phosphate  (cytoplasm)

8. RE3273
   H2O + 1-phosphatidyl-1D-myo-inositol(1-) <=> H+ + myo-inositol + phosphatidate(2-)  (cytoplasm)
   Genes: HGNC:9068

9. RE1447, EC 3.1.3.66, 3.1.3.78
   H2O + 1-phosphatidyl-1D-myo-inositol 4,5-bisphosphate <=> 5 H+ + 1-phosphatidyl-1D-myo-inositol 5-phosphate(3-) + phosphate  (mitochondrion)

10. RE2972, EC 2.7.1.149
   ATP(4-) + 4 H+ + 1-phosphatidyl-1D-myo-inositol 5-phosphate(3-) => ADP(3-) + 1-phosphatidyl-1D-myo-inositol 4,5-bisphosphate  (mitochondrion)
   Genes: HGNC:8983 or HGNC:8984

11. RE1957
   ATP(4-) + 1-phosphatidyl-1D-myo-inositol 3,5-bisphosphate(5-) => ADP(3-) + H+ + 1-phosphatidyl-1D-myo-inositol 3,4,5-trisphosphate(7-)  (endoplasmic reticulum)
   Genes: HGNC:23786 or HGNC:8997 or HGNC:8998

12. RE3268
   H2O + 1-phosphatidyl-1D-myo-inositol 3,4,5-trisphosphate(7-) <=> 1-phosphatidyl-1D-myo-inositol 3,5-bisphosphate(5-) + phosphate  (endoplasmic reticulum)

Genes: HGNC:8994, HGNC:8995, HGNC:8996, HGNC:23786, HGNC:8997, HGNC:8998, HGNC:8983, HGNC:8984, HGNC:8971, HGNC:8972, HGNC:8973, HGNC:9068